A KEGG organism pathway
Organism: Acinetobacter sp. Z1 (Prokaryotes > Bacteria > other Gammaproteobacteria > Acinetobacter)
The steps and any description are KEGG's general ones. This genome's genes are matched to them by orthology.
Only part of this genome's gene assignments is listed here.

Reaction sequence 1 (genes listed for only part of it)
1. 5-Phospho-alpha-D-ribose 1-diphosphate <=> 1-(5-Phospho-D-ribosyl)-ATP. 1-(5-Phospho-D-ribosyl)-ATP + Diphosphate <=> ATP + 5-Phospho-alpha-D-ribose 1-diphosphate (R01071, EC 2.4.2.17). Catalysed by ATP phosphoribosyltransferase: hisG (NGC85_13490).
2. 1-(5-Phospho-D-ribosyl)-ATP => Phosphoribosyl-AMP. 1-(5-Phospho-D-ribosyl)-ATP + H2O <=> Phosphoribosyl-AMP + Diphosphate (R04035, EC 3.6.1.31). Catalysed by phosphoribosyl-AMP cyclohydrolase / phosphoribosyl-ATP pyrophosphohydrolase: hisIE (NGC85_15045).
3. Phosphoribosyl-AMP => 5-(5-Phospho-D-ribosylaminoformimino)-1-(5-phosphoribosyl)-imidazole-4-carboxamide. Phosphoribosyl-AMP + H2O <=> 5-(5-Phospho-D-ribosylaminoformimino)-1-(5-phosphoribosyl)-imidazole-4-carboxamide (R04037, EC 3.5.4.19). Catalysed by phosphoribosyl-AMP cyclohydrolase: hisI (NGC85_11130); phosphoribosyl-AMP cyclohydrolase / phosphoribosyl-ATP pyrophosphohydrolase: hisIE.
4. 5-(5-Phospho-D-ribosylaminoformimino)-1-(5-phosphoribosyl)-imidazole-4-carboxamide => N-(5'-Phospho-D-1'-ribulosylformimino)-5-amino-1-(5''-phospho-D-ribosyl)-4-imidazolecarboxamide. Reaction R04640.
5. N-(5'-Phospho-D-1'-ribulosylformimino)-5-amino-1-(5''-phospho-D-ribosyl)-4-imidazolecarboxamide => D-erythro-1-(Imidazol-4-yl)glycerol 3-phosphate. N-(5'-Phospho-D-1'-ribulosylformimino)-5-amino-1-(5''-phospho-D-ribosyl)-4-imidazolecarboxamide + L-Glutamine <=> D-erythro-1-(Imidazol-4-yl)glycerol 3-phosphate + 1-(5'-Phosphoribosyl)-5-amino-4-imidazolecarboxamide + L-Glutamate (R04558, EC 4.3.2.10). Catalysed by imidazole glycerol-phosphate synthase subunit HisF: hisF (NGC85_01260); imidazole glycerol-phosphate synthase subunit HisH: hisH (NGC85_01325).
6. D-erythro-1-(Imidazol-4-yl)glycerol 3-phosphate => 3-(Imidazol-4-yl)-2-oxopropyl phosphate. Reaction R03457.
7. 3-(Imidazol-4-yl)-2-oxopropyl phosphate <=> L-Histidinol phosphate. L-Histidinol phosphate + 2-Oxoglutarate <=> 3-(Imidazol-4-yl)-2-oxopropyl phosphate + L-Glutamate (R03243, EC 2.6.1.9). Catalysed by histidinol-phosphate aminotransferase: hisC (NGC85_13480).
8. L-Histidinol phosphate => L-Histidinol. Reaction R03013.
9. L-Histidinol => L-Histidinal. L-Histidinol + NAD+ <=> L-Histidinal + NADH + H+ (R03012, EC 1.1.1.23). Catalysed by histidinol dehydrogenase: hisD (NGC85_13485).
10. L-Histidinal => L-Histidine. L-Histidinal + H2O + NAD+ <=> L-Histidine + NADH + H+ (R01163, EC 1.1.1.23). Catalysed by histidinol dehydrogenase: hisD.

Reaction sequence 2 (genes listed for only part of it)
1. L-Histidine => Urocanate. L-Histidine <=> Urocanate + Ammonia (R01168, EC 4.3.1.3). Catalysed by histidine ammonia-lyase: hutH (NGC85_06830).
2. Urocanate => 4-Imidazolone-5-propanoate. 4-Imidazolone-5-propanoate <=> Urocanate + H2O (R02914, EC 4.2.1.49). Catalysed by urocanate hydratase: hutU (NGC85_06825).
3. 4-Imidazolone-5-propanoate => N-Formimino-L-glutamate. 4-Imidazolone-5-propanoate + H2O <=> N-Formimino-L-glutamate (R02288, EC 3.5.2.7). Catalysed by imidazolonepropionase: hutI (NGC85_06840).
4. N-Formimino-L-glutamate => N-Formyl-L-glutamate. Reaction R02286.
5. N-Formyl-L-glutamate => L-Glutamate. Reaction R00525.
- Alternative to steps 4-5: N-Formimino-L-glutamate => L-Glutamate. N-Formimino-L-glutamate + H2O <=> L-Glutamate + Formamide (R02285, EC 3.5.3.8). Catalysed by formiminoglutamase: hutG (NGC85_06845).

Further reactions
- L-Glutamate + L-Cysteine => gamma-L-Glutamyl-L-cysteine. ATP + L-Glutamate + L-Cysteine <=> ADP + Orthophosphate + gamma-L-Glutamyl-L-cysteine (R00894, EC 6.3.2.2). Catalysed by glutamate---cysteine ligase: gshA (NGC85_00515).

Name of this pathway: Histidine metabolism - Acinetobacter sp. Z1
KEGG pathway acik00340
Class: Metabolism > Amino acid metabolism

Modules complete in this genome
- Histidine biosynthesis, PRPP => histidine (M00026)
- Histidine degradation, histidine => N-formiminoglutamate => glutamate (M00045)
